2-deoxy-D-ribose degradation II in an organism or community that the file does not name
Subsystem of filtered-Reactions.tbl (DriesClose/Validation-PaRMMoSaHN), a genome-scale metabolic model of an organism or community that the file does not name. It holds 3 reactions and 2 genes.

1. Acetyl-CoA:acetyl-CoA C-acetyltransferase, EC 2.3.1.16, 2.3.1.9
   2 Acetyl-CoA ⇌ CoA + Acetoacetyl-CoA  (cytosol)
   Genes: OCPOBL_18985
   KEGG R00238; MetaNetX MNXR95194

2. butanoyl-CoA:acetyl-CoA C-butanoyltransferase, EC 2.3.1.9, 2.3.1.16
   Acetyl-CoA + Butyryl-CoA ⇌ CoA + 3-Oxohexanoyl-CoA  (cytosol)
   Genes: OCPOBL_18985
   KEGG R01177; MetaNetX MNXR95196

3. ATP:(R)-glycerate 2-phosphotransferase, EC 2.7.1.31
   ATP + Glycerate → H+ + ADP + 2-Phospho-D-glycerate  (cytosol)
   Genes: OCPOBL_26865
   KEGG R08572; MetaNetX MNXR100329

Genes: OCPOBL_18985, OCPOBL_26865